MCF7_ecModel_deletions_AcCoA (SysBioChalmers/EnzymeConstrained_humanModels): Reactions with no subsystem (part 18 of 33)
Organism: Homo sapiens
8118 reactions and 1753 genes.

reaction | equation | compartment | EC | gene rule | PMID
(No3) | 7.30994e-06 prot_Q6PFW1 [extracellular] + pmet_HMR_8835 [cytosol] => 1D-myo-inositol-1,3,4,5,6-pentakisphosphate [cytosol] + Pi [cytosol] + PPi [cytosol] | several | - | PPIP5K1 | -
draw_prot_Q6PHR2 | 53.4442 prot_pool => prot_Q6PHR2 | extracellular | - | ULK3 | -
(No165) | pmet_HMR_9577 [cytosol] + 1.73611 prot_Q6PHR2 [extracellular] => ADP [cytosol] + phosphoprotein [cytosol] | several | - | ULK3 | -
draw_prot_Q6PI48 | 73.5621 prot_pool => prot_Q6PI48 | extracellular | - | DARS2 | -
(No2) | pmet_HMR_5134 [cytosol] + 4.14594e-05 prot_Q6PI48 [extracellular] => AMP [cytosol] + L-aspartyl-tRNA(asp) [cytosol] + PPi [cytosol] | several | - | DARS2 | -
draw_prot_Q6PIF2 | 24.6893 prot_pool => prot_Q6PIF2 | extracellular | - | SYCE2 | -
(No2) | pmet_HMR_4716 [cytosol] + 2.10438e-05 prot_Q6PIF2 [extracellular] => CO2 [cytosol] + pantetheine [cytosol] | several | - | SYCE2 | -
draw_prot_Q6PII5 | 31.5571 prot_pool => prot_Q6PII5 | extracellular | - | HAGHL | -
(No2) | pmet_HMR_3857 [cytosol] + 1.59642e-07 prot_Q6PII5 [extracellular] => D-lactate [cytosol] + GSH [cytosol] | several | - | HAGHL | -
(No2) | 1.59642e-07 prot_Q6PII5 [extracellular] + pmet_HMR_8511 [mitochondria] => D-lactate [mitochondria] + GSH [mitochondria] | several | - | HAGHL | -
draw_prot_Q6PIY7 | 56.0272 prot_pool => prot_Q6PIY7 | extracellular | - | TENT2 | -
(No28) | pmet_HMR_7161 [cytosol] + 0.000515464 prot_Q6PIY7 [extracellular] => PPi [cytosol] + RNA [cytosol] | several | - | TENT2 | -
draw_prot_Q6PKH6 | 24.5854 prot_pool => prot_Q6PKH6 | extracellular | - | DHRS4L2 | -
(No4) | pmet_HMR_6638 [cytosol] + 5.44662e-07 prot_Q6PKH6 [extracellular] => 11-cis-retinol [cytosol] + NAD+ [cytosol] | several | - | DHRS4L2 | -
(No4) | 5.44662e-07 prot_Q6PKH6 [extracellular] + pmet_HMR_6644 [cytosol] => 9-cis-retinol [cytosol] + NAD+ [cytosol] | several | - | DHRS4L2 | -
(No4) | 1.55183e-06 prot_Q6PKH6 [extracellular] + pmet_HMR_8709 [cytosol] => 11-cis-retinol [cytosol] + NADP+ [cytosol] | several | - | DHRS4L2 | -
(reversible) (No4) | 1.52877e-07 prot_Q6PKH6 [extracellular] + pmet_HMR_6638_REV [cytosol] => 11-cis-retinal [cytosol] + H+ [cytosol] + NADH [cytosol] | several | - | DHRS4L2 | -
(reversible) (No4) | 1.52877e-07 prot_Q6PKH6 [extracellular] + pmet_HMR_6644_REV [cytosol] => 9-cis-retinal [cytosol] + H+ [cytosol] + NADH [cytosol] | several | - | DHRS4L2 | -
(reversible) (No4) | 1.10668e-06 prot_Q6PKH6 [extracellular] + pmet_HMR_8709_REV [cytosol] => 11-cis-retinal [cytosol] + H+ [cytosol] + NADPH [cytosol] | several | - | DHRS4L2 | -
draw_prot_Q6PL18 | 158.553 prot_pool => prot_Q6PL18 | extracellular | - | ATAD2 | -
(No99) | pmet_HMR_6916 [mitochondria] + 0.0047081 prot_Q6PL18 [extracellular] => ATP [mitochondria] + 4 H+ [mitochondria] + H2O [mitochondria] | several | - | ATAD2 | -
draw_prot_Q6QHC5 | 37.197 prot_pool => prot_Q6QHC5 | extracellular | - | DEGS2 | -
(No2) | pmet_HMR_0754 [cytosol] + 9.61058e-06 prot_Q6QHC5 [extracellular] => ceramide pool [cytosol] + 2 H2O [cytosol] + NADP+ [cytosol] | several | - | DEGS2 | -
draw_prot_Q6SA08 | 37.454 prot_pool => prot_Q6SA08 | extracellular | - | TSSK4 | -
(No164) | pmet_HMR_9577 [cytosol] + 1.73611 prot_Q6SA08 [extracellular] => ADP [cytosol] + phosphoprotein [cytosol] | several | - | TSSK4 | -
draw_prot_Q6T4P5 | 76.0368 prot_pool => prot_Q6T4P5 | extracellular | - | PLPPR3 | -
(No4) | pmet_HMR_0767 [cytosol] + 7.84683e-07 prot_Q6T4P5 [extracellular] => ceramide pool [cytosol] + Pi [cytosol] | several | - | PLPPR3 | -
(No4) | 7.84683e-07 prot_Q6T4P5 [extracellular] + pmet_HMR_0596 [cytosol] => 1,2-diacylglycerol-LD-TAG pool [cytosol] + Pi [cytosol] | several | - | PLPPR3 | -
(No4) | 7.84683e-07 prot_Q6T4P5 [extracellular] + pmet_HMR_0597 [cytosol] => 1,2-diacylglycerol-LD-PC pool [cytosol] + Pi [cytosol] | several | - | PLPPR3 | -
(No4) | 7.84683e-07 prot_Q6T4P5 [extracellular] + pmet_HMR_0598 [cytosol] => 1,2-diacylglycerol-LD-PE pool [cytosol] + Pi [cytosol] | several | - | PLPPR3 | -
(No4) | 7.84683e-07 prot_Q6T4P5 [extracellular] + pmet_HMR_0599 [cytosol] => 1,2-diacylglycerol-LD-PS pool [cytosol] + Pi [cytosol] | several | - | PLPPR3 | -
(No4) | 7.84683e-07 prot_Q6T4P5 [extracellular] + pmet_HMR_0601 [cytosol] => 1,2-diacylglycerol-LD-SM pool [cytosol] + Pi [cytosol] | several | - | PLPPR3 | -
(No4) | 7.84683e-07 prot_Q6T4P5 [extracellular] + pmet_HMR_7598 [cytosol] => 1-alkyl-2-acylglycerol [cytosol] + Pi [cytosol] | several | - | PLPPR3 | -
draw_prot_Q6UB35 | 105.789 prot_pool => prot_Q6UB35 | extracellular | - | MTHFD1L | -
(No2) | pmet_HMR_4340 [mitochondria] + 4.56871e-05 prot_Q6UB35 [extracellular] => 10-formyl-THF [mitochondria] + ADP [mitochondria] + Pi [mitochondria] | several | - | MTHFD1L | -
(No2) | 1.73611e-05 prot_Q6UB35 [extracellular] + pmet_HMR_4505 [mitochondria] => 5,10-methenyl-THF [mitochondria] + H2O [mitochondria] | several | - | MTHFD1L | -
(reversible) (No2) | 1.73611e-05 prot_Q6UB35 [extracellular] + pmet_HMR_4505_REV [mitochondria] => 10-formyl-THF [mitochondria] + H+ [mitochondria] | several | - | MTHFD1L | -
draw_prot_Q6UWP7 | 48.9197 prot_pool => prot_Q6UWP7 | extracellular | - | LCLAT1 | -
(No7) | pmet_HMR_0588 [cytosol] + 1.41723e-07 prot_Q6UWP7 [extracellular] => CoA [cytosol] + phosphatidate-LD-TAG pool [cytosol] | several | - | LCLAT1 | -
(No7) | 1.41723e-07 prot_Q6UWP7 [extracellular] + pmet_HMR_0580 [mitochondria] => CoA [mitochondria] + phosphatidate-CL pool [mitochondria] | several | - | LCLAT1 | -
(No7) | 1.41723e-07 prot_Q6UWP7 [extracellular] + pmet_HMR_0589 [cytosol] => CoA [cytosol] + phosphatidate-LD-PC pool [cytosol] | several | - | LCLAT1 | -
(No7) | 1.41723e-07 prot_Q6UWP7 [extracellular] + pmet_HMR_0590 [cytosol] => CoA [cytosol] + phosphatidate-LD-PE pool [cytosol] | several | - | LCLAT1 | -
(No7) | 1.41723e-07 prot_Q6UWP7 [extracellular] + pmet_HMR_0592 [cytosol] => CoA [cytosol] + phosphatidate-LD-PI pool [cytosol] | several | - | LCLAT1 | -
(No7) | 1.41723e-07 prot_Q6UWP7 [extracellular] + pmet_HMR_0593 [cytosol] => CoA [cytosol] + phosphatidate-LD-SM pool [cytosol] | several | - | LCLAT1 | -
draw_prot_Q6UWU2 | 74.1574 prot_pool => prot_Q6UWU2 | extracellular | - | GLB1L | -
(No1) | pmet_HMR_4415 + 8.21828e-06 prot_Q6UWU2 => galactose + glucose | extracellular | - | GLB1L | -
(No1) | 6.27038e-07 prot_Q6UWU2 [extracellular] + pmet_HMR_0819 [cytosol] => GA2 [cytosol] + galactose [cytosol] | several | - | GLB1L | -
(No1) | 6.27038e-07 prot_Q6UWU2 [extracellular] + pmet_HMR_0830 [cytosol] => galactose [cytosol] + GM2 [cytosol] | several | - | GLB1L | -
draw_prot_Q6UX72 | 43.7511 prot_pool => prot_Q6UX72 | extracellular | - | B3GNT9 | -
(No32) | pmet_HMR_0926 [cytosol] + 5.46162e-08 prot_Q6UX72 [extracellular] => LacCer pool [cytosol] + UDP [cytosol] | several | - | B3GNT9 | -
draw_prot_Q6VVX0 | 57.3587 prot_pool => prot_Q6VVX0 | extracellular | - | CYP2R1 | -
draw_prot_Q6XQN6 | 57.578 prot_pool => prot_Q6XQN6 | extracellular | - | NAPRT | -
draw_prot_Q6XUX3 | 105.205 prot_pool => prot_Q6XUX3 | extracellular | - | DSTYK | -
(No141) | pmet_HMR_9577 [cytosol] + 5.29101e-05 prot_Q6XUX3 [extracellular] => ADP [cytosol] + phosphoprotein [cytosol] | several | - | DSTYK | -
draw_prot_Q6Y1H2 | 28.3681 prot_pool => prot_Q6Y1H2 | extracellular | - | HACD2 | -
(No2) | pmet_HMR_5288 [cytosol] + 6.61376e-11 prot_Q6Y1H2 [extracellular] => 175 ADP [cytosol] + 22 alanine [cytosol] + 12 arginine [cytosol] + 12 asparagine [cytosol] + 26 aspartate [cytosol] + 6 cysteine [cytosol] + 15 glutamate [cytosol] + 14 glutamine [cytosol] + 18 glycine [cytosol] + 9 histidine [cytosol] + 12 isoleucine [cytosol] + 39 leucine [cytosol] + 18 lysine [cytosol] + 8 methionine [cytosol] + 20 phenylalanine [cytosol] + 175 Pi [cytosol] + 15 proline [cytosol] + 31 serine [cytosol] + 25 threonine [cytosol] + 7 tryptophan [cytosol] + 13 tyrosine [cytosol] + 28 valine [cytosol] | several | - | HACD2 | -
(No4) | 6.61376e-11 prot_Q6Y1H2 [extracellular] + pmet_HMR_2309 [cytosol] => H2O [cytosol] + trans,cis-2,11-eicosadienoyl-CoA [cytosol] | several | - | HACD2 | -
(No4) | 6.61376e-11 prot_Q6Y1H2 [extracellular] + pmet_HMR_2319 [cytosol] => H2O [cytosol] + trans,cis-2,13-docosadienoyl-CoA [cytosol] | several | - | HACD2 | -
(No4) | 6.61376e-11 prot_Q6Y1H2 [extracellular] + pmet_HMR_2328 [cytosol] => H2O [cytosol] + trans,cis-2,15-tetracosadienoyl-CoA [cytosol] | several | - | HACD2 | -
(No4) | 6.61376e-11 prot_Q6Y1H2 [extracellular] + pmet_HMR_2336 [cytosol] => H2O [cytosol] + trans,cis-2,17-hexacosadienoyl-CoA [cytosol] | several | - | HACD2 | -
(No4) | 6.61376e-11 prot_Q6Y1H2 [extracellular] + pmet_HMR_2344 [cytosol] => H2O [cytosol] + trans,cis-2,13-eicosadienoyl-CoA [cytosol] | several | - | HACD2 | -
(No4) | 6.61376e-11 prot_Q6Y1H2 [extracellular] + pmet_HMR_2349 [cytosol] => H2O [cytosol] + trans,cis-2,9-eicosadienoyl-CoA [cytosol] | several | - | HACD2 | -
(No4) | 6.61376e-11 prot_Q6Y1H2 [extracellular] + pmet_HMR_2355 [cytosol] => H2O [cytosol] + trans,cis-2,11-docosadienoyl-CoA [cytosol] | several | - | HACD2 | -
(No4) | 6.61376e-11 prot_Q6Y1H2 [extracellular] + pmet_HMR_2363 [cytosol] => H2O [cytosol] + trans,cis-2,8,11-eicosatrienoyl-CoA [cytosol] | several | - | HACD2 | -
(No4) | 6.61376e-11 prot_Q6Y1H2 [extracellular] + pmet_HMR_2193 [cytosol] => (2E)-octadecenoyl-CoA [cytosol] + H2O [cytosol] | several | - | HACD2 | -
(No4) | 6.61376e-11 prot_Q6Y1H2 [extracellular] + pmet_HMR_2203 [cytosol] => (2E)-eicosenoyl-CoA [cytosol] + H2O [cytosol] | several | - | HACD2 | -
(No4) | 6.61376e-11 prot_Q6Y1H2 [extracellular] + pmet_HMR_2209 [cytosol] => (2E)-docosenoyl-CoA [cytosol] + H2O [cytosol] | several | - | HACD2 | -
(No4) | 6.61376e-11 prot_Q6Y1H2 [extracellular] + pmet_HMR_2213 [cytosol] => (2E)-tetracosenoyl-CoA [cytosol] + H2O [cytosol] | several | - | HACD2 | -
(No4) | 6.61376e-11 prot_Q6Y1H2 [extracellular] + pmet_HMR_2218 [cytosol] => (2E)-hexacosenoyl-CoA [cytosol] + H2O [cytosol] | several | - | HACD2 | -
(No4) | 6.61376e-11 prot_Q6Y1H2 [extracellular] + pmet_HMR_2261 [cytosol] => (2E)-nonadecenoyl-CoA [cytosol] + H2O [cytosol] | several | - | HACD2 | -
(No4) | 6.61376e-11 prot_Q6Y1H2 [extracellular] + pmet_HMR_2265 [cytosol] => (2E)-heneicosenoyl-CoA [cytosol] + H2O [cytosol] | several | - | HACD2 | -
(No4) | 6.61376e-11 prot_Q6Y1H2 [extracellular] + pmet_HMR_2269 [cytosol] => (2E)-tricosenoyl-CoA [cytosol] + H2O [cytosol] | several | - | HACD2 | -
(No4) | 6.61376e-11 prot_Q6Y1H2 [extracellular] + pmet_HMR_2480 [cytosol] => eicosa-(2E,8Z,11Z,14Z,17Z)-pentaenoyl-CoA [cytosol] + H2O [cytosol] | several | - | HACD2 | -
(No4) | 6.61376e-11 prot_Q6Y1H2 [extracellular] + pmet_HMR_2491 [cytosol] => 2-trans-7,10,13,16,19-all-cis-docosahexaenoyl-CoA [cytosol] + H2O [cytosol] | several | - | HACD2 | -
(No4) | 6.61376e-11 prot_Q6Y1H2 [extracellular] + pmet_HMR_2501 [cytosol] => 2-trans-9,12,15,18,21-all-cis-tetracosahexaenoyl-CoA [cytosol] + H2O [cytosol] | several | - | HACD2 | -
(No4) | 6.61376e-11 prot_Q6Y1H2 [extracellular] + pmet_HMR_2518 [cytosol] => H2O [cytosol] + trans,cis,cis,cis,cis-2,10,13,16,19-docosapentaenoyl-CoA [cytosol] | several | - | HACD2 | -
(No4) | 6.61376e-11 prot_Q6Y1H2 [extracellular] + pmet_HMR_2526 [cytosol] => H2O [cytosol] + trans,cis,cis,cis,cis-2,12,15,18,21-tetracosapentaenoyl-CoA [cytosol] | several | - | HACD2 | -
(No4) | 6.61376e-11 prot_Q6Y1H2 [extracellular] + pmet_HMR_2535 [cytosol] => H2O [cytosol] + trans,cis,cis,cis-2,11,14,17-eicosatetraenoyl-CoA [cytosol] | several | - | HACD2 | -
(No4) | 6.61376e-11 prot_Q6Y1H2 [extracellular] + pmet_HMR_2542 [cytosol] => H2O [cytosol] + trans,cis,cis,cis-2,13,16,19-docosatetraenoyl-CoA [cytosol] | several | - | HACD2 | -
(No4) | 6.61376e-11 prot_Q6Y1H2 [extracellular] + pmet_HMR_2399 [cytosol] => 2-trans-9,12,15,18-all-cis-tetracosapentaenoyl-CoA [cytosol] + H2O [cytosol] | several | - | HACD2 | -
(No4) | 6.61376e-11 prot_Q6Y1H2 [extracellular] + pmet_HMR_2419 [cytosol] => H2O [cytosol] + trans,cis,cis,cis-2,10,13,16-docosatetraenoyl-CoA [cytosol] | several | - | HACD2 | -
(No4) | 6.61376e-11 prot_Q6Y1H2 [extracellular] + pmet_HMR_2428 [cytosol] => H2O [cytosol] + trans,cis,cis-2,11,14-eicosatrienoyl-CoA [cytosol] | several | - | HACD2 | -
(No4) | 6.61376e-11 prot_Q6Y1H2 [extracellular] + pmet_HMR_2435 [cytosol] => H2O [cytosol] + trans,cis,cis-2,13,16-docasatrienoyl-CoA [cytosol] | several | - | HACD2 | -
draw_prot_Q6Y288 | 56.5633 prot_pool => prot_Q6Y288 | extracellular | - | B3GLCT | -
(No29) | pmet_HMR_0926 [cytosol] + 5.46162e-08 prot_Q6Y288 [extracellular] => LacCer pool [cytosol] + UDP [cytosol] | several | - | B3GLCT | -
draw_prot_Q6YP21 | 51.3998 prot_pool => prot_Q6YP21 | extracellular | - | KYAT3 | -
(No2) | pmet_HMR_4197 [mitochondria] + 9.57854e-06 prot_Q6YP21 [extracellular] => 2-oxoglutaramate [mitochondria] + alanine [mitochondria] | several | - | KYAT3 | -
(No2) | 2.24739e-07 prot_Q6YP21 [extracellular] + pmet_HMR_4246 [cytosol] => glutamate [cytosol] + H2O [cytosol] + xanthurenate [cytosol] | several | - | KYAT3 | -
(reversible) (No2) | 2.24739e-07 prot_Q6YP21 [extracellular] + pmet_HMR_4246_REV [cytosol] => 3-hydroxy-L-kynurenine [cytosol] + AKG [cytosol] | several | - | KYAT3 | -
draw_prot_Q6ZMG9 | 44.8894 prot_pool => prot_Q6ZMG9 | extracellular | - | CERS6 | -
(No4) | pmet_HMR_0750 [cytosol] + 0.00469219 prot_Q6ZMG9 [extracellular] => CoA [cytosol] + dihydroceramide pool [cytosol] | several | - | CERS6 | -
(No4) | 0.00469219 prot_Q6ZMG9 [extracellular] + pmet_HMR_0758 [cytosol] => acyl-CoA-LD-SM pool [cytosol] + sphingosine [cytosol] | several | - | CERS6 | -
draw_prot_Q6ZNC8 | 56.5567 prot_pool => prot_Q6ZNC8 | extracellular | - | MBOAT1 | -
(No6) | pmet_HMR_0588 [cytosol] + 1.41723e-07 prot_Q6ZNC8 [extracellular] => CoA [cytosol] + phosphatidate-LD-TAG pool [cytosol] | several | - | MBOAT1 | -
(No6) | 1.41723e-07 prot_Q6ZNC8 [extracellular] + pmet_HMR_0580 [mitochondria] => CoA [mitochondria] + phosphatidate-CL pool [mitochondria] | several | - | MBOAT1 | -
(No6) | 1.41723e-07 prot_Q6ZNC8 [extracellular] + pmet_HMR_0589 [cytosol] => CoA [cytosol] + phosphatidate-LD-PC pool [cytosol] | several | - | MBOAT1 | -
(No6) | 1.41723e-07 prot_Q6ZNC8 [extracellular] + pmet_HMR_0590 [cytosol] => CoA [cytosol] + phosphatidate-LD-PE pool [cytosol] | several | - | MBOAT1 | -
(No6) | 1.41723e-07 prot_Q6ZNC8 [extracellular] + pmet_HMR_0592 [cytosol] => CoA [cytosol] + phosphatidate-LD-PI pool [cytosol] | several | - | MBOAT1 | -
(No6) | 1.41723e-07 prot_Q6ZNC8 [extracellular] + pmet_HMR_0593 [cytosol] => CoA [cytosol] + phosphatidate-LD-SM pool [cytosol] | several | - | MBOAT1 | -
draw_prot_Q6ZS17 | 132.307 prot_pool => prot_Q6ZS17 | extracellular | - | RIPOR1 | -
(No3) | pmet_HMR_7161 [cytosol] + 9.27644e-07 prot_Q6ZS17 [extracellular] => PPi [cytosol] + RNA [cytosol] | several | - | RIPOR1 | -
draw_prot_Q6ZS86 | 59.1555 prot_pool => prot_Q6ZS86 | extracellular | - | GK5 | -
(No1) | pmet_HMR_0448 [mitochondria] + 1.66334e-07 prot_Q6ZS86 [extracellular] => ADP [mitochondria] + sn-glycerol-3-phosphate [mitochondria] | several | - | GK5 | -
(No1) | 1.66334e-07 prot_Q6ZS86 [extracellular] + pmet_HMR_0450 [cytosol] => ADP [cytosol] + sn-glycerol-3-phosphate [cytosol] | several | - | GK5 | -
draw_prot_Q6ZV29 | 145.732 prot_pool => prot_Q6ZV29 | extracellular | - | PNPLA7 | -
(No5) | pmet_HMR_0645 [cytosol] + 4.2735e-08 prot_Q6ZV29 [extracellular] => fatty acid-LD-PE pool [cytosol] + sn-glycerol-3-PE [cytosol] | several | - | PNPLA7 | -
draw_prot_Q6ZVD8 | 146.75 prot_pool => prot_Q6ZVD8 | extracellular | - | PHLPP2 | -
(No2) | pmet_HMR_9578 [cytosol] + 1.63399e-06 prot_Q6ZVD8 [extracellular] => [protein] [cytosol] + Pi [cytosol] | several | - | PHLPP2 | -
draw_prot_Q6ZWL3 | 60.7236 prot_pool => prot_Q6ZWL3 | extracellular | - | CYP4V2 | -
(No3) | pmet_HMR_2129 [cytosol] + 1.17702e-05 prot_Q6ZWL3 [extracellular] => 23s,25-dihydroxyvitamin D3 [cytosol] + H2O [cytosol] + NADP+ [cytosol] | several | - | CYP4V2 | -
(No3) | 6.56685e-06 prot_Q6ZWL3 [extracellular] + pmet_HMR_2130 [mitochondria] => calcidiol [mitochondria] + H+ [mitochondria] + NADPH [mitochondria] + O2 [mitochondria] | several | - | CYP4V2 | -
(No3) | 0.000992063 prot_Q6ZWL3 [extracellular] + pmet_HMR_2131 [cytosol] => 23S,25,26-trihydroxyvitamin D3 [cytosol] + H2O [cytosol] + NAD+ [cytosol] | several | - | CYP4V2 | -
(No3) | 0.000992063 prot_Q6ZWL3 [extracellular] + pmet_HMR_2132 [mitochondria] => 23S,25,26-trihydroxyvitamin D3 [mitochondria] + H2O [mitochondria] + NAD+ [mitochondria] | several | - | CYP4V2 | -
(No3) | 1.71468e-05 prot_Q6ZWL3 [extracellular] + pmet_HMR_2133 [cytosol] => 25-hydroxyvitamin D3-26,23-lactol [cytosol] + H2O2 [cytosol] | several | - | CYP4V2 | -
(No3) | 1.71468e-05 prot_Q6ZWL3 [extracellular] + pmet_HMR_2134 [mitochondria] => 25-hydroxyvitamin D3-26,23-lactol [mitochondria] + H2O2 [mitochondria] | several | - | CYP4V2 | -
(No3) | 1.71468e-05 prot_Q6ZWL3 [extracellular] + pmet_HMR_2135 [cytosol] => 25-hydroxyvitamin D3-26,23-lactone [cytosol] + H2O2 [cytosol] | several | - | CYP4V2 | -
(No3) | 1.71468e-05 prot_Q6ZWL3 [extracellular] + pmet_HMR_2136 [mitochondria] => 25-hydroxyvitamin D3-26,23-lactone [mitochondria] + H2O2 [mitochondria] | several | - | CYP4V2 | -
(No3) | 1.17702e-05 prot_Q6ZWL3 [extracellular] + pmet_HMR_2142 [cytosol] => 24-oxo-1alpha,25-dihydroxyvitamin D3 [cytosol] + H+ [cytosol] + H2O [cytosol] + NADP+ [cytosol] | several | - | CYP4V2 | -
(No3) | 1.17702e-05 prot_Q6ZWL3 [extracellular] + pmet_HMR_2143 [mitochondria] => 24-oxo-1alpha,25-dihydroxyvitamin D3 [mitochondria] + H+ [mitochondria] + H2O [mitochondria] + NADP+ [mitochondria] | several | - | CYP4V2 | -
(No3) | 1.17702e-05 prot_Q6ZWL3 [extracellular] + pmet_HMR_2144 [cytosol] => 24-oxo-1alpha,23,25-trihydroxyvitamin D3 [cytosol] + H2O [cytosol] + NADP+ [cytosol] | several | - | CYP4V2 | -
(No3) | 1.17702e-05 prot_Q6ZWL3 [extracellular] + pmet_HMR_2145 [mitochondria] => 24-oxo-1alpha,23,25-trihydroxyvitamin D3 [mitochondria] + H2O [mitochondria] + NADP+ [mitochondria] | several | - | CYP4V2 | -
(reversible) (No3) | 1.17702e-05 prot_Q6ZWL3 [extracellular] + pmet_HMR_2130_REV [mitochondria] => 23s,25-dihydroxyvitamin D3 [mitochondria] + H2O [mitochondria] + NADP+ [mitochondria] | several | - | CYP4V2 | -
draw_prot_Q6ZWT7 | 59.5261 prot_pool => prot_Q6ZWT7 | extracellular | - | MBOAT2 | -
(No2) | pmet_HMR_0588 [cytosol] + 1.41723e-07 prot_Q6ZWT7 [extracellular] => CoA [cytosol] + phosphatidate-LD-TAG pool [cytosol] | several | - | MBOAT2 | -
(No2) | 1.41723e-07 prot_Q6ZWT7 [extracellular] + pmet_HMR_0580 [mitochondria] => CoA [mitochondria] + phosphatidate-CL pool [mitochondria] | several | - | MBOAT2 | -
(No2) | 1.41723e-07 prot_Q6ZWT7 [extracellular] + pmet_HMR_0589 [cytosol] => CoA [cytosol] + phosphatidate-LD-PC pool [cytosol] | several | - | MBOAT2 | -
(No2) | 1.41723e-07 prot_Q6ZWT7 [extracellular] + pmet_HMR_0590 [cytosol] => CoA [cytosol] + phosphatidate-LD-PE pool [cytosol] | several | - | MBOAT2 | -
(No2) | 1.41723e-07 prot_Q6ZWT7 [extracellular] + pmet_HMR_0592 [cytosol] => CoA [cytosol] + phosphatidate-LD-PI pool [cytosol] | several | - | MBOAT2 | -
(No2) | 1.41723e-07 prot_Q6ZWT7 [extracellular] + pmet_HMR_0593 [cytosol] => CoA [cytosol] + phosphatidate-LD-SM pool [cytosol] | several | - | MBOAT2 | -
(No7) | 1.85185e-05 prot_Q6ZWT7 [extracellular] + pmet_HMR_0158 [mitochondria] => butyryl-CoA [cytosol] + L-carnitine [mitochondria] | several | - | MBOAT2 | -
(reversible) (No7) | 1.85185e-05 prot_Q6ZWT7 [extracellular] + pmet_HMR_0158_REV [cytosol] => butyryl-CoA [mitochondria] + L-carnitine [cytosol] | several | - | MBOAT2 | -
draw_prot_Q76G19 | 86.1702 prot_pool => prot_Q76G19 | extracellular | - | PDZD4 | -
(No2) | pmet_HMR_1659 [cytosol] + 1.07666e-06 prot_Q76G19 [extracellular] => ADP [cytosol] + choloyl-CoA [peroxisome] + Pi [cytosol] | several | - | PDZD4 | -
(No2) | 1.07666e-06 prot_Q76G19 [extracellular] + pmet_HMR_3008 [cytosol] => ADP [cytosol] + Pi [cytosol] + propanoyl-CoA [peroxisome] | several | - | PDZD4 | -
(No2) | 1.07666e-06 prot_Q76G19 [extracellular] + pmet_HMR_3011 [cytosol] => ADP [cytosol] + palmitoyl-CoA [peroxisome] + Pi [cytosol] | several | - | PDZD4 | -
(No2) | 1.07666e-06 prot_Q76G19 [extracellular] + pmet_HMR_3013 [cytosol] => ADP [cytosol] + linoleoyl-CoA [peroxisome] + Pi [cytosol] | several | - | PDZD4 | -
(No2) | 1.07666e-06 prot_Q76G19 [extracellular] + pmet_HMR_3014 [cytosol] => ADP [cytosol] + arachidonyl-CoA [peroxisome] + Pi [cytosol] | several | - | PDZD4 | -
(No2) | 1.07666e-06 prot_Q76G19 [extracellular] + pmet_HMR_3017 [cytosol] => (13Z)-eicosenoyl-CoA [peroxisome] + ADP [cytosol] + Pi [cytosol] | several | - | PDZD4 | -
draw_prot_Q76I76 | 158.215 prot_pool => prot_Q76I76 | extracellular | - | SSH2 | -
(No32) | pmet_HMR_7618 [cytosol] + 1.07666e-06 prot_Q76I76 [extracellular] => L-tyrosine [cytosol] + Pi [cytosol] | several | - | SSH2 | -
(No36) | 1.07666e-06 prot_Q76I76 [extracellular] + pmet_HMR_9578 [cytosol] => [protein] [cytosol] + Pi [cytosol] | several | - | SSH2 | -
draw_prot_Q76KP1 | 116.513 prot_pool => prot_Q76KP1 | extracellular | - | B4GALNT4 | -
(No27) | pmet_HMR_0926 [cytosol] + 5.46162e-08 prot_Q76KP1 [extracellular] => LacCer pool [cytosol] + UDP [cytosol] | several | - | B4GALNT4 | -
draw_prot_Q7KZI7 | 87.9101 prot_pool => prot_Q7KZI7 | extracellular | - | MARK2 | -
(No39) | pmet_HMR_9577 [cytosol] + 1.73611 prot_Q7KZI7 [extracellular] => ADP [cytosol] + phosphoprotein [cytosol] | several | - | MARK2 | -
draw_prot_Q7KZN9 | 46.0299 prot_pool => prot_Q7KZN9 | extracellular | - | COX15 | -
(No1) | pmet_HMR_6914 [mitochondria] + 9.25926e-05 prot_Q7KZN9 [extracellular] => 4 ferricytochrome C [mitochondria] + 4 H+ [cytosol] + 2 H2O [mitochondria] | several | - | COX15 | -
draw_prot_Q7L014 | 117.361 prot_pool => prot_Q7L014 | extracellular | - | DDX46 | -
(No91) | pmet_HMR_6916 [mitochondria] + 1.25125e-05 prot_Q7L014 [extracellular] => ATP [mitochondria] + 4 H+ [mitochondria] + H2O [mitochondria] | several | - | DDX46 | -
draw_prot_Q7L266 | 32.0542 prot_pool => prot_Q7L266 | extracellular | - | ASRGL1 | -
draw_prot_Q7L2E3 | 133.937 prot_pool => prot_Q7L2E3 | extracellular | - | DHX30 | -
(No74) | pmet_HMR_6916 [mitochondria] + 1.25125e-05 prot_Q7L2E3 [extracellular] => ATP [mitochondria] + 4 H+ [mitochondria] + H2O [mitochondria] | several | - | DHX30 | -
draw_prot_Q7L3T8 | 53.2623 prot_pool => prot_Q7L3T8 | extracellular | - | PARS2 | -
(No2) | pmet_HMR_5146 [cytosol] + 3.42936e-06 prot_Q7L3T8 [extracellular] => AMP [cytosol] + L-prolyl-tRNA(pro) [cytosol] + PPi [cytosol] | several | - | PARS2 | -
draw_prot_Q7L5N7 | 60.2073 prot_pool => prot_Q7L5N7 | extracellular | - | LPCAT2 | -
(No1) | pmet_HMR_0632 [cytosol] + 0.000383894 prot_Q7L5N7 [extracellular] => CoA [cytosol] + PC-LD pool [cytosol] | several | - | LPCAT2 | -
(No1) | 0.000383894 prot_Q7L5N7 [extracellular] + pmet_HMR_0644 [cytosol] => CoA [cytosol] + PE-LD pool [cytosol] | several | - | LPCAT2 | -
(No1) | 0.000383894 prot_Q7L5N7 [extracellular] + pmet_HMR_7613 [cytosol] => 2-acetyl-1-alkyl-sn-glycero-3-phosphocholine [cytosol] + CoA [cytosol] | several | - | LPCAT2 | -
(No1) | 0.000383894 prot_Q7L5N7 [extracellular] + pmet_HMR_7602 [cytosol] => CoA [cytosol] + O-1-alk-1-enyl-2-acyl-sn-glycero-3-phosphoethanolamine [cytosol] | several | - | LPCAT2 | -
(No1) | 0.000383894 prot_Q7L5N7 [extracellular] + pmet_HMR_7614 [cytosol] => 1-radyl-2-acyl-sn-glycero-3-phosphocholine [cytosol] + CoA [cytosol] | several | - | LPCAT2 | -
draw_prot_Q7L7X3 | 116.069 prot_pool => prot_Q7L7X3 | extracellular | - | TAOK1 | -
(No203) | pmet_HMR_9577 [cytosol] + 1.73611 prot_Q7L7X3 [extracellular] => ADP [cytosol] + phosphoprotein [cytosol] | several | - | TAOK1 | -
draw_prot_Q7LG56 | 40.736 prot_pool => prot_Q7LG56 | extracellular | - | RRM2B | -
(No1) | pmet_HMR_4611 [cytosol] + 0.000957854 prot_Q7LG56 [extracellular] => dATP [cytosol] + H2O [cytosol] + oxidized thioredoxin [cytosol] | several | - | RRM2B | -
(No1) | 0.000957854 prot_Q7LG56 [extracellular] + pmet_HMR_4612 [cytosol] => dADP [cytosol] + H2O [cytosol] + oxidized thioredoxin [cytosol] | several | - | RRM2B | -
(No1) | 0.000957854 prot_Q7LG56 [extracellular] + pmet_HMR_4614 [cytosol] => dGTP [cytosol] + H2O [cytosol] + oxidized thioredoxin [cytosol] | several | - | RRM2B | -
(No1) | 0.000957854 prot_Q7LG56 [extracellular] + pmet_HMR_4615 [cytosol] => dGDP [cytosol] + H2O [cytosol] + oxidized thioredoxin [cytosol] | several | - | RRM2B | -
(No1) | 0.000957854 prot_Q7LG56 [extracellular] + pmet_HMR_4617 [cytosol] => dCTP [cytosol] + H2O [cytosol] + oxidized thioredoxin [cytosol] | several | - | RRM2B | -
(No1) | 0.000957854 prot_Q7LG56 [extracellular] + pmet_HMR_4618 [cytosol] => dUTP [cytosol] + H2O [cytosol] + oxidized thioredoxin [cytosol] | several | - | RRM2B | -
(No1) | 0.000957854 prot_Q7LG56 [extracellular] + pmet_HMR_4619 [cytosol] => dCDP [cytosol] + H2O [cytosol] + oxidized thioredoxin [cytosol] | several | - | RRM2B | -
(No1) | 0.000957854 prot_Q7LG56 [extracellular] + pmet_HMR_4621 [cytosol] => dUDP [cytosol] + H2O [cytosol] + oxidized thioredoxin [cytosol] | several | - | RRM2B | -
draw_prot_Q7LGA3 | 41.8808 prot_pool => prot_Q7LGA3 | extracellular | - | HS2ST1 | -
(No7) | pmet_HMR_6829 [cytosol] + 0.000534188 prot_Q7LGA3 [extracellular] => 3,3-diiodo-L-thyronine-4-O-sulfate [cytosol] + PAP [cytosol] | several | - | HS2ST1 | -
draw_prot_Q7Z2Z2 | 125.429 prot_pool => prot_Q7Z2Z2 | extracellular | - | EFL1 | -
(No7) | pmet_HMR_4136 + 0.00015873 prot_Q7Z2Z2 => GDP + Pi | extracellular | - | EFL1 | -
draw_prot_Q7Z3B4 | 55.4347 prot_pool => prot_Q7Z3B4 | extracellular | - | NUP54 | -
(No17) | pmet_HMR_7796 [cytosol] + 7.01459e-10 prot_Q7Z3B4 [extracellular] => UTP [nucleus] | several | - | NUP54 | -
(reversible) (No17) | 7.01459e-10 prot_Q7Z3B4 [extracellular] + pmet_HMR_7796_REV [nucleus] => UTP [cytosol] | several | - | NUP54 | -
draw_prot_Q7Z4W1 | 25.9128 prot_pool => prot_Q7Z4W1 | extracellular | - | DCXR | -
draw_prot_Q86SF2 | 75.3883 prot_pool => prot_Q86SF2 | extracellular | - | GALNT7 | -
(No8) | pmet_HMR_0926 [cytosol] + 5.46162e-08 prot_Q86SF2 [extracellular] => LacCer pool [cytosol] + UDP [cytosol] | several | - | GALNT7 | -
draw_prot_Q86SG6 | 74.8058 prot_pool => prot_Q86SG6 | extracellular | - | NEK8 | -
(No205) | pmet_HMR_9577 [cytosol] + 1.73611 prot_Q86SG6 [extracellular] => ADP [cytosol] + phosphoprotein [cytosol] | several | - | NEK8 | -
draw_prot_Q86SK9 | 37.6101 prot_pool => prot_Q86SK9 | extracellular | - | SCD5 | -
(No2) | pmet_HMR_2281 [cytosol] + 0.000793651 prot_Q86SK9 [extracellular] => (9E)-tetradecenoyl-CoA [cytosol] + 2 H2O [cytosol] + NADP+ [cytosol] | several | - | SCD5 | -
(No2) | 0.000793651 prot_Q86SK9 [extracellular] + pmet_HMR_2282 [cytosol] => (7Z)-tetradecenoyl-CoA [cytosol] + 2 H2O [cytosol] + NADP+ [cytosol] | several | - | SCD5 | -
(No2) | 0.000793651 prot_Q86SK9 [extracellular] + pmet_HMR_2284 [cytosol] => 5-tetradecenoyl-CoA [cytosol] + 2 H2O [cytosol] + NADP+ [cytosol] | several | - | SCD5 | -
(No2) | 0.000793651 prot_Q86SK9 [extracellular] + pmet_HMR_2286 [cytosol] => 2 H2O [cytosol] + NADP+ [cytosol] + palmitoleoyl-CoA [cytosol] | several | - | SCD5 | -
(No2) | 0.000793651 prot_Q86SK9 [extracellular] + pmet_HMR_2287 [cytosol] => 7-hexadecenoyl-CoA [cytosol] + 2 H2O [cytosol] + NADP+ [cytosol] | several | - | SCD5 | -
(No2) | 0.000793651 prot_Q86SK9 [extracellular] + pmet_HMR_2292 [cytosol] => (13Z)-octadecenoyl-CoA [cytosol] + 2 H2O [cytosol] + NADP+ [cytosol] | several | - | SCD5 | -
(No2) | 0.000793651 prot_Q86SK9 [extracellular] + pmet_HMR_2293 [cytosol] => cis-vaccenoyl-CoA [cytosol] + 2 H2O [cytosol] + NADP+ [cytosol] | several | - | SCD5 | -
(No2) | 0.000793651 prot_Q86SK9 [extracellular] + pmet_HMR_2294 [cytosol] => 2 H2O [cytosol] + NADP+ [cytosol] + oleoyl-CoA [cytosol] | several | - | SCD5 | -
(No2) | 0.000793651 prot_Q86SK9 [extracellular] + pmet_HMR_2295 [cytosol] => (9E)-octadecenoyl-CoA [cytosol] + 2 H2O [cytosol] + NADP+ [cytosol] | several | - | SCD5 | -
(No2) | 0.000793651 prot_Q86SK9 [extracellular] + pmet_HMR_2296 [cytosol] => (7Z)-octadecenoyl-CoA [cytosol] + 2 H2O [cytosol] + NADP+ [cytosol] | several | - | SCD5 | -
(No2) | 0.000793651 prot_Q86SK9 [extracellular] + pmet_HMR_2288 [cytosol] => (10Z)-heptadecenoyl-CoA [cytosol] + 2 H2O [cytosol] + NADP+ [cytosol] | several | - | SCD5 | -
(No2) | 0.000793651 prot_Q86SK9 [extracellular] + pmet_HMR_2289 [cytosol] => 9-heptadecenoyl-CoA [cytosol] + 2 H2O [cytosol] + NADP+ [cytosol] | several | - | SCD5 | -
draw_prot_Q86SQ9 | 38.6572 prot_pool => prot_Q86SQ9 | extracellular | - | DHDDS | -
(No3) | pmet_HMR_5337 [cytosol] + 2.02758e-07 prot_Q86SQ9 [extracellular] => S-[2-carboxy-1-(1H-imidazol-4-yl)ethyl]glutathione [cytosol] | several | - | DHDDS | -
(reversible) (No3) | 2.89352e-08 prot_Q86SQ9 [extracellular] + pmet_HMR_5337_REV [cytosol] => GSH [cytosol] + urocanate [cytosol] | several | - | DHDDS | -
draw_prot_Q86T03 | 29.4695 prot_pool => prot_Q86T03 | extracellular | - | PIP4P1 | -
(No2) | pmet_HMR_6553 [cytosol] + 2.86074e-07 prot_Q86T03 [extracellular] => 1-phosphatidyl-1D-myo-inositol-5-phosphate [cytosol] + Pi [cytosol] | several | - | PIP4P1 | -
draw_prot_Q86TP1 | 50.1993 prot_pool => prot_Q86TP1 | extracellular | - | PRUNE1 | -
(No3) | pmet_HMR_3975 [endoplasmic reticulum] + 4.97587e-06 prot_Q86TP1 [extracellular] => 2 Pi [endoplasmic reticulum] | several | - | PRUNE1 | -
(No3) | 4.97587e-06 prot_Q86TP1 [extracellular] + pmet_HMR_3977 [cytosol] => 2 Pi [cytosol] | several | - | PRUNE1 | -
(No3) | 4.97587e-06 prot_Q86TP1 [extracellular] + pmet_HMR_6912 [mitochondria] => 2 Pi [mitochondria] | several | - | PRUNE1 | -
draw_prot_Q86TX2 | 46.277 prot_pool => prot_Q86TX2 | extracellular | - | ACOT1 | -
(No5) | pmet_HMR_0709 [peroxisome] + 0.00750751 prot_Q86TX2 [extracellular] => CoA [peroxisome] + palmitate [peroxisome] | several | - | ACOT1 | -
(No5) | 8.41751e-07 prot_Q86TX2 [extracellular] + pmet_HMR_0154 [cytosol] => CoA [cytosol] + propanoate [cytosol] | several | - | ACOT1 | -
(No4) | 2.74213e-05 prot_Q86TX2 [extracellular] + pmet_HMR_0189 [cytosol] => CoA [cytosol] + lauric acid [cytosol] | several | - | ACOT1 | -
(No4) | 8.41751e-07 prot_Q86TX2 [extracellular] + pmet_HMR_0193 [cytosol] => CoA [cytosol] + tridecylic acid [cytosol] | several | - | ACOT1 | -
(No4) | 8.41751e-07 prot_Q86TX2 [extracellular] + pmet_HMR_0197 [cytosol] => CoA [cytosol] + myristic acid [cytosol] | several | - | ACOT1 | -
(No4) | 8.41751e-07 prot_Q86TX2 [extracellular] + pmet_HMR_0201 [cytosol] => (9E)-tetradecenoic acid [cytosol] + CoA [cytosol] | several | - | ACOT1 | -
(No4) | 8.41751e-07 prot_Q86TX2 [extracellular] + pmet_HMR_0206 [cytosol] => (7Z)-tetradecenoic acid [cytosol] + CoA [cytosol] | several | - | ACOT1 | -
(No4) | 8.41751e-07 prot_Q86TX2 [extracellular] + pmet_HMR_0210 [cytosol] => CoA [cytosol] + physeteric acid [cytosol] | several | - | ACOT1 | -
(No4) | 8.41751e-07 prot_Q86TX2 [extracellular] + pmet_HMR_0214 [cytosol] => CoA [cytosol] + pentadecylic acid [cytosol] | several | - | ACOT1 | -
(No4) | 0.00750751 prot_Q86TX2 [extracellular] + pmet_HMR_0223 [cytosol] => CoA [cytosol] + palmitate [cytosol] | several | - | ACOT1 | -
(No4) | 8.41751e-07 prot_Q86TX2 [extracellular] + pmet_HMR_0230 [cytosol] => CoA [cytosol] + palmitolate [cytosol] | several | - | ACOT1 | -
(No4) | 8.41751e-07 prot_Q86TX2 [extracellular] + pmet_HMR_0234 [cytosol] => 7-palmitoleic acid [cytosol] + CoA [cytosol] | several | - | ACOT1 | -
(No4) | 8.41751e-07 prot_Q86TX2 [extracellular] + pmet_HMR_0238 [cytosol] => CoA [cytosol] + margaric acid [cytosol] | several | - | ACOT1 | -
(No4) | 8.41751e-07 prot_Q86TX2 [extracellular] + pmet_HMR_0242 [cytosol] => (10Z)-heptadecenoic acid [cytosol] + CoA [cytosol] | several | - | ACOT1 | -
(No4) | 8.41751e-07 prot_Q86TX2 [extracellular] + pmet_HMR_0246 [cytosol] => 9-heptadecylenic acid [cytosol] + CoA [cytosol] | several | - | ACOT1 | -
(No4) | 0.0146199 prot_Q86TX2 [extracellular] + pmet_HMR_0250 [cytosol] => CoA [cytosol] + stearate [cytosol] | several | - | ACOT1 | -
(No4) | 8.41751e-07 prot_Q86TX2 [extracellular] + pmet_HMR_0256 [cytosol] => (13Z)-octadecenoic acid [cytosol] + CoA [cytosol] | several | - | ACOT1 | -
(No4) | 8.41751e-07 prot_Q86TX2 [extracellular] + pmet_HMR_0260 [cytosol] => cis-vaccenic acid [cytosol] + CoA [cytosol] | several | - | ACOT1 | -
(No4) | 8.41751e-07 prot_Q86TX2 [extracellular] + pmet_HMR_0264 [cytosol] => CoA [cytosol] + oleate [cytosol] | several | - | ACOT1 | -
(No4) | 8.41751e-07 prot_Q86TX2 [extracellular] + pmet_HMR_0268 [cytosol] => CoA [cytosol] + elaidate [cytosol] | several | - | ACOT1 | -
(No4) | 8.41751e-07 prot_Q86TX2 [extracellular] + pmet_HMR_0272 [cytosol] => (7Z)-octadecenoic acid [cytosol] + CoA [cytosol] | several | - | ACOT1 | -
(No4) | 8.41751e-07 prot_Q86TX2 [extracellular] + pmet_HMR_0276 [cytosol] => (6Z,9Z)-octadecadienoic acid [cytosol] + CoA [cytosol] | several | - | ACOT1 | -
(No4) | 8.41751e-07 prot_Q86TX2 [extracellular] + pmet_HMR_0280 [cytosol] => CoA [cytosol] + nonadecylic acid [cytosol] | several | - | ACOT1 | -
(No4) | 8.41751e-07 prot_Q86TX2 [extracellular] + pmet_HMR_0284 [cytosol] => CoA [cytosol] + eicosanoate [cytosol] | several | - | ACOT1 | -
(No4) | 8.41751e-07 prot_Q86TX2 [extracellular] + pmet_HMR_0290 [cytosol] => (13Z)-eicosenoic acid [cytosol] + CoA [cytosol] | several | - | ACOT1 | -
(No4) | 8.41751e-07 prot_Q86TX2 [extracellular] + pmet_HMR_0294 [cytosol] => cis-gondoic acid [cytosol] + CoA [cytosol] | several | - | ACOT1 | -
(No4) | 8.41751e-07 prot_Q86TX2 [extracellular] + pmet_HMR_0298 [cytosol] => 9-eicosenoic acid [cytosol] + CoA [cytosol] | several | - | ACOT1 | -
(No4) | 8.41751e-07 prot_Q86TX2 [extracellular] + pmet_HMR_0302 [cytosol] => 8,11-eicosadienoic acid [cytosol] + CoA [cytosol] | several | - | ACOT1 | -
(No4) | 8.41751e-07 prot_Q86TX2 [extracellular] + pmet_HMR_0306 [cytosol] => CoA [cytosol] + mead acid [cytosol] | several | - | ACOT1 | -
(No4) | 8.41751e-07 prot_Q86TX2 [extracellular] + pmet_HMR_0310 [cytosol] => CoA [cytosol] + henicosanoic acid [cytosol] | several | - | ACOT1 | -
(No4) | 8.41751e-07 prot_Q86TX2 [extracellular] + pmet_HMR_0314 [cytosol] => behenic acid [cytosol] + CoA [cytosol] | several | - | ACOT1 | -
(No4) | 8.41751e-07 prot_Q86TX2 [extracellular] + pmet_HMR_0320 [cytosol] => cis-erucic acid [cytosol] + CoA [cytosol] | several | - | ACOT1 | -
(No4) | 8.41751e-07 prot_Q86TX2 [extracellular] + pmet_HMR_0324 [cytosol] => cis-cetoleic acid [cytosol] + CoA [cytosol] | several | - | ACOT1 | -
(No4) | 8.41751e-07 prot_Q86TX2 [extracellular] + pmet_HMR_0328 [cytosol] => CoA [cytosol] + tricosanoic acid [cytosol] | several | - | ACOT1 | -
(No4) | 8.41751e-07 prot_Q86TX2 [extracellular] + pmet_HMR_0332 [cytosol] => CoA [cytosol] + lignocerate [cytosol] | several | - | ACOT1 | -
(No4) | 8.41751e-07 prot_Q86TX2 [extracellular] + pmet_HMR_0338 [cytosol] => CoA [cytosol] + nervonic acid [cytosol] | several | - | ACOT1 | -
(No4) | 8.41751e-07 prot_Q86TX2 [extracellular] + pmet_HMR_0342 [cytosol] => cerotic acid [cytosol] + CoA [cytosol] | several | - | ACOT1 | -
(No4) | 8.41751e-07 prot_Q86TX2 [extracellular] + pmet_HMR_0346 [cytosol] => CoA [cytosol] + ximenic acid [cytosol] | several | - | ACOT1 | -
(No4) | 8.41751e-07 prot_Q86TX2 [extracellular] + pmet_HMR_0350 [cytosol] => CoA [cytosol] + linolenate [cytosol] | several | - | ACOT1 | -
(No4) | 8.41751e-07 prot_Q86TX2 [extracellular] + pmet_HMR_0354 [cytosol] => CoA [cytosol] + stearidonic acid [cytosol] | several | - | ACOT1 | -
(No4) | 8.41751e-07 prot_Q86TX2 [extracellular] + pmet_HMR_0358 [cytosol] => CoA [cytosol] + omega-3-arachidonic acid [cytosol] | several | - | ACOT1 | -
(No4) | 8.41751e-07 prot_Q86TX2 [extracellular] + pmet_HMR_0362 [cytosol] => CoA [cytosol] + EPA [cytosol] | several | - | ACOT1 | -
(No4) | 8.41751e-07 prot_Q86TX2 [extracellular] + pmet_HMR_0366 [cytosol] => CoA [cytosol] + DPA [cytosol] | several | - | ACOT1 | -
(No4) | 8.41751e-07 prot_Q86TX2 [extracellular] + pmet_HMR_0370 [cytosol] => (9Z,12Z,15Z,18Z,21Z)-TPA [cytosol] + CoA [cytosol] | several | - | ACOT1 | -
(No4) | 8.41751e-07 prot_Q86TX2 [extracellular] + pmet_HMR_0374 [cytosol] => (6Z,9Z,12Z,15Z,18Z,21Z)-THA [cytosol] + CoA [cytosol] | several | - | ACOT1 | -
(No4) | 8.41751e-07 prot_Q86TX2 [extracellular] + pmet_HMR_0378 [cytosol] => CoA [cytosol] + DHA [cytosol] | several | - | ACOT1 | -
(No4) | 8.41751e-07 prot_Q86TX2 [extracellular] + pmet_HMR_0382 [cytosol] => (11Z,14Z,17Z)-eicosatrienoic acid [cytosol] + CoA [cytosol] | several | - | ACOT1 | -
(No4) | 8.41751e-07 prot_Q86TX2 [extracellular] + pmet_HMR_0386 [cytosol] => 13,16,19-docosatrienoic acid [cytosol] + CoA [cytosol] | several | - | ACOT1 | -
(No4) | 8.41751e-07 prot_Q86TX2 [extracellular] + pmet_HMR_0390 [cytosol] => 10,13,16,19-docosatetraenoic acid [cytosol] + CoA [cytosol] | several | - | ACOT1 | -
(No4) | 8.41751e-07 prot_Q86TX2 [extracellular] + pmet_HMR_0394 [cytosol] => 12,15,18,21-tetracosatetraenoic acid [cytosol] + CoA [cytosol] | several | - | ACOT1 | -
draw_prot_Q86UE8 | 87.6602 prot_pool => prot_Q86UE8 | extracellular | - | TLK2 | -